One subsystem of 726.440 (emmamglass/PATHGENN), a genome-scale metabolic model of Haemophilus haemolyticus: 7 reactions and 5 genes.
The model file names no subsystems; reactions are grouped by the subsystem or pathway that their identifiers have in BiGG, VMH, KEGG or MetaCyc, so a group may be only a fragment of its pathway.
Gene identifiers with a prefix, such as hhz:NCTC10839_00011, appear to be sequence matches in KEGG and can belong to other species.

1. CTP:D-Tagatose 6-phosphate 1-phosphotransferase, EC 2.7.1.11
   CTP + D-Tagatose 6-phosphate <=> D-Tagatose 1,6-biphosphate + H+ + CDP  (cytosol)
   Genes: hhz:NCTC10839_00011

2. ITP:D-Tagatose 6-phosphate 1-phosphotransferase, EC 2.7.1.11
   ITP + D-Tagatose 6-phosphate <=> IDP + H+ + D-Tagatose 1,6-biphosphate  (cytosol)
   Genes: hhz:NCTC10839_00011

3. UTP:D-Tagatose 6-phosphate 1-phosphotransferase, EC 2.7.1.11
   UTP + D-Tagatose 6-phosphate <=> UDP + H+ + D-Tagatose 1,6-biphosphate  (cytosol)
   Genes: hhz:NCTC10839_00011

4. ATP:D-tagatose-6-phosphate 1-phosphotransferase, EC 2.7.1.11, 2.7.1.144, 2.7.1.56
   ATP + D-Tagatose 6-phosphate <=> ADP + H+ + D-Tagatose 1,6-biphosphate  (cytosol)
   Genes: hhz:NCTC10839_00011

5. 4-epimerase, EC 5.1.3.2
   UDP-glucose <=> UDP-galactose  (cytosol)
   Genes: hik:HifGL_000093 or chy:CHY_0545

6. UDPglucose:alpha-D-galactose-1-phosphate uridylyltransferase, EC 2.7.7.12
   D-Galactose 1-phosphate + UDP-glucose <=> UDP-galactose + Glucose-1-phosphate  (cytosol)
   Genes: hhz:NCTC10839_00044

7. ATP:D-galactose 1-phosphotransferase, EC 2.7.1.6
   Galactose + ATP <=> ADP + H+ + D-Galactose 1-phosphate  (cytosol)
   Genes: hhz:NCTC10839_00043

Genes: hhz:NCTC10839_00011, hik:HifGL_000093, chy:CHY_0545, hhz:NCTC10839_00044, hhz:NCTC10839_00043

Subsystem: Galactose metabolism